One subsystem of Gut microbiome atlas model msp_1126, a genome-scale metabolic model of Prevotella corporis (metagenomic species pangenome msp_1126): 5 reactions.
The model file names no subsystems; reactions are grouped by the subsystem or pathway that their identifiers have in BiGG, VMH, KEGG or MetaCyc, so a group may be only a fragment of its pathway.

reaction | equation | compartment | EC | gene rule | PMID
glycine synthase | NAD + Glycine + Tetrahydrofolate ⇌ NADH + CO2 + NH3 + 5-10-Methylenetetrahydrofolate | cytosol | 2.1.2.10 | - | -
glycolaldehyde:NAD+ oxidoreductase | H2O + NAD + Glycolaldehyde → NADH + 2 H+ + Glycolate | cytosol | 1.2.1.21 | - | -
(S)-2-Hydroxy-acid:oxygen 2-oxidoreductase | O2 + Glycolate → H2O2 + Glyoxalate | cytosol | 1.1.3.15 | - | -
Glycolate:NAD+ oxidoreductase | NADH + Glyoxalate + H+ → NAD + Glycolate | cytosol | 1.1.1.26, 1.1.1.29 | - | -
2-Phosphoglycolate phosphohydrolase | H2O + 2-Phosphoglycolate → Phosphate + H+ + Glycolate | cytosol | 3.1.3.18 | - | -

Subsystem: Glyoxylate and dicarboxylate metabolism